Transport, Inner Membrane in Escherichia coli str. K-12 substr. MG1655 (part 2 of 2)
Subsystem of iML1515_updated (SchubertP/DeleteriousGenes), a genome-scale metabolic model of Escherichia coli str. K-12 substr. MG1655. It holds 366 reactions and 301 genes.

186. Sn-glycerol-3-phosphocholine transport via ABC system (periplasm)
   ATP [cytosol] + Sn-Glycero-3-phosphocholine [periplasm] + H2O [cytosol] => ADP [cytosol] + Sn-Glycero-3-phosphocholine [cytosol] + H+ [cytosol] + Phosphate [cytosol]
   Genes: ugpC and ugpE and ugpB and ugpA

187. Phosphatidate transport via ABC system (n-C18:1, periplasm)
   ATP [cytosol] + H2O [cytosol] + 1,2-dioctadec-11-enoyl-sn-glycerol 3-phosphate [cytosol] => ADP [cytosol] + H+ [cytosol] + 1,2-dioctadec-11-enoyl-sn-glycerol 3-phosphate [periplasm] + Phosphate [cytosol]
   Genes: msbA

188. 1,2 diacylglycerol transport via flipping (periplasm to cytoplasm, n-C14:1)
   1,2-Diacyl-sn-glycerol (ditetradec-7-enoyl, n-C14:1) [periplasm] => 1,2-Diacyl-sn-glycerol (ditetradec-7-enoyl, n-C14:1) [cytosol]

189. L-Prolinylglycine (Pro-Gly) transport via ABC system (periplasm)
   ATP [cytosol] + H2O [cytosol] + L-Prolinylglycine [periplasm] => ADP [cytosol] + H+ [cytosol] + Phosphate [cytosol] + L-Prolinylglycine [cytosol]
   Genes: dppA and dppC and dppF and dppD and dppB

190. 2-Acyl-sn-glycero-3-phosphoglycerol (n-C14:0) transporter via facilitated diffusion (periplasm)
   2-Acyl-sn-glycero-3-phosphoglycerol (n-C14:0) [periplasm] => 2-Acyl-sn-glycero-3-phosphoglycerol (n-C14:0) [cytosol]
   Genes: lplT

191. 2-Acyl-sn-glycero-3-phosphoglycerol (n-C16:0) transporter via facilitated diffusion (periplasm)
   2-Acyl-sn-glycero-3-phosphoglycerol (n-C16:0) [periplasm] => 2-Acyl-sn-glycero-3-phosphoglycerol (n-C16:0) [cytosol]
   Genes: lplT

192. D-lactate transport via proton symport (periplasm)
   H+ [periplasm] + D-Lactate [periplasm] <=> H+ [cytosol] + D-Lactate [cytosol]
   Genes: lldP or glcA

193. Phosphatidylglycerol transport via ABC system (n-C16:0, periplasm)
   ATP [cytosol] + H2O [cytosol] + Phosphatidylglycerol (dihexadecanoyl, n-C16:0) [cytosol] => ADP [cytosol] + H+ [cytosol] + Phosphatidylglycerol (dihexadecanoyl, n-C16:0) [periplasm] + Phosphate [cytosol]
   Genes: msbA

194. Fructose transport via PEP:Pyr PTS (f6p generating) (periplasm)
   D-Fructose [periplasm] + Phosphoenolpyruvate [cytosol] => D-Fructose 6-phosphate [cytosol] + Pyruvate [cytosol]
   Genes: manY and manX and ptsI and manZ and ptsH

195. Phosphatidylglycerophosphate transport via ABC system (n-C14:0, periplasm)
   ATP [cytosol] + H2O [cytosol] + Phosphatidylglycerophosphate (ditetradecanoyl, n-C14:0) [cytosol] => ADP [cytosol] + H+ [cytosol] + Phosphatidylglycerophosphate (ditetradecanoyl, n-C14:0) [periplasm] + Phosphate [cytosol]
   Genes: msbA

196. Glucose-6-phosphate transport via phosphate antiport (periplasm)
   D-Glucose 6-phosphate [periplasm] + 2 Phosphate [cytosol] => D-Glucose 6-phosphate [cytosol] + 2 Phosphate [periplasm]
   Genes: uhpT

197. (S)-Propane-1,2-diol facilitated transport (periplasm)
   (S)-Propane-1,2-diol [periplasm] <=> (S)-Propane-1,2-diol [cytosol]

198. Hydrogen transport diffusion (periplasm)
   Hydrogen [periplasm] <=> Hydrogen [cytosol]
   Genes: none (spontaneous)

199. D-glucosamine transport via PEP:Pyr PTS (periplasm)
   D-Glucosamine [periplasm] + Phosphoenolpyruvate [cytosol] => D-Glucosamine 6-phosphate [cytosol] + Pyruvate [cytosol]
   Genes: ptsH and ptsI and manZ and manX and manY

200. (R)-Propane-1,2-diol facilitated transport (periplasm)
   (R)-Propane-1,2-diol [periplasm] <=> (R)-Propane-1,2-diol [cytosol]

201. KDO(2)-lipid IV A transport via ABC system (periplasm)
   ATP [cytosol] + H2O [cytosol] + KDO(2)-lipid IV(A) [cytosol] => ADP [cytosol] + H+ [cytosol] + KDO(2)-lipid IV(A) [periplasm] + Phosphate [cytosol]
   Genes: msbA

202. Fructose-6-phosphate transport via phosphate antiport (periplasm)
   D-Fructose 6-phosphate [periplasm] + 2 Phosphate [cytosol] => D-Fructose 6-phosphate [cytosol] + 2 Phosphate [periplasm]
   Genes: uhpT

203. Propanal transport via channel (periplasm)
   Propanal [cytosol] <=> Propanal [periplasm]

204. D-Glucosamine 6-phosphate transport via phosphate antiport (periplasm)
   D-Glucosamine 6-phosphate [periplasm] + 2 Phosphate [cytosol] => D-Glucosamine 6-phosphate [cytosol] + 2 Phosphate [periplasm]
   Genes: uhpT

205. Phosphatidylethanolamine transport via ABC system (n-C14:1, periplasm)
   ATP [cytosol] + H2O [cytosol] + Phosphatidylethanolamine (ditetradec-7-enoyl, n-C14:1) [cytosol] => ADP [cytosol] + H+ [cytosol] + Phosphatidylethanolamine (ditetradec-7-enoyl, n-C14:1) [periplasm] + Phosphate [cytosol]
   Genes: msbA

206. Phosphatidylethanolamine transport via ABC system (n-C16:0, periplasm)
   ATP [cytosol] + H2O [cytosol] + Phosphatidylethanolamine (dihexadecanoyl, n-C16:0) [cytosol] => ADP [cytosol] + H+ [cytosol] + Phosphatidylethanolamine (dihexadecanoyl, n-C16:0) [periplasm] + Phosphate [cytosol]
   Genes: msbA

207. Phosphatidylethanolamine transport via ABC system (n-C16:1, periplasm)
   ATP [cytosol] + H2O [cytosol] + Phosphatidylethanolamine (dihexadec-9enoyl, n-C16:1) [cytosol] => ADP [cytosol] + H+ [cytosol] + Phosphatidylethanolamine (dihexadec-9enoyl, n-C16:1) [periplasm] + Phosphate [cytosol]
   Genes: msbA

208. Phosphatidylglycerol transport via ABC system (n-C14:0, periplasm)
   ATP [cytosol] + H2O [cytosol] + Phosphatidylglycerol (ditetradecanoyl, n-C14:0) [cytosol] => ADP [cytosol] + H+ [cytosol] + Phosphatidylglycerol (ditetradecanoyl, n-C14:0) [periplasm] + Phosphate [cytosol]
   Genes: msbA

209. Phosphatidylglycerol transport via ABC system (n-C14:1, periplasm)
   ATP [cytosol] + H2O [cytosol] + Phosphatidylglycerol (ditetradec-7-enoyl, n-C14:1) [cytosol] => ADP [cytosol] + H+ [cytosol] + Phosphatidylglycerol (ditetradec-7-enoyl, n-C14:1) [periplasm] + Phosphate [cytosol]
   Genes: msbA

210. 1,2 diacylglycerol transport via flipping (periplasm to cytoplasm, n-C14:0)
   1,2-Diacyl-sn-glycerol (ditetradecanoyl, n-C14:0) [periplasm] => 1,2-Diacyl-sn-glycerol (ditetradecanoyl, n-C14:0) [cytosol]

211. Phosphatidylglycerol transport via ABC system (n-C18:0, periplasm)
   ATP [cytosol] + H2O [cytosol] + Phosphatidylglycerol (dioctadecanoyl, n-C18:0) [cytosol] => ADP [cytosol] + H+ [cytosol] + Phosphatidylglycerol (dioctadecanoyl, n-C18:0) [periplasm] + Phosphate [cytosol]
   Genes: msbA

212. 1,2 diacylglycerol transport via flipping (periplasm to cytoplasm, n-C16:0)
   1,2-Diacyl-sn-glycerol (dihexadecanoyl, n-C16:0) [periplasm] => 1,2-Diacyl-sn-glycerol (dihexadecanoyl, n-C16:0) [cytosol]

213. Phosphatidylglycerol transport via ABC system (n-C18:1, periplasm)
   ATP [cytosol] + H2O [cytosol] + Phosphatidylglycerol (dioctadec-11-enoyl, n-C18:1) [cytosol] => ADP [cytosol] + H+ [cytosol] + Phosphatidylglycerol (dioctadec-11-enoyl, n-C18:1) [periplasm] + Phosphate [cytosol]
   Genes: msbA

214. Phosphatidylglycerophosphate transport via ABC system (n-C14:1, periplasm)
   ATP [cytosol] + H2O [cytosol] + Phosphatidylglycerophosphate (ditetradec-7-enoyl, n-C14:1) [cytosol] => ADP [cytosol] + H+ [cytosol] + Phosphatidylglycerophosphate (ditetradec-7-enoyl, n-C14:1) [periplasm] + Phosphate [cytosol]
   Genes: msbA

215. Phosphatidylglycerophosphate transport via ABC system (n-C16:0, periplasm)
   ATP [cytosol] + H2O [cytosol] + Phosphatidylglycerophosphate (dihexadecanoyl, n-C16:0) [cytosol] => ADP [cytosol] + H+ [cytosol] + Phosphatidylglycerophosphate (dihexadecanoyl, n-C16:0) [periplasm] + Phosphate [cytosol]
   Genes: msbA

216. 1,2 diacylglycerol transport via flipping (periplasm to cytoplasm, n-C18:0)
   1,2-Diacyl-sn-glycerol (dioctadecanoyl, n-C18:0) [periplasm] => 1,2-Diacyl-sn-glycerol (dioctadecanoyl, n-C18:0) [cytosol]

217. Phosphatidylglycerophosphate transport via ABC system (n-C18:0, periplasm)
   ATP [cytosol] + H2O [cytosol] + Phosphatidylglycerophosphate (dioctadecanoyl, n-C18:0) [cytosol] => ADP [cytosol] + H+ [cytosol] + Phosphatidylglycerophosphate (dioctadecanoyl, n-C18:0) [periplasm] + Phosphate [cytosol]
   Genes: msbA

218. Phosphatidate transport via ABC system (n-C14:0, periplasm)
   ATP [cytosol] + H2O [cytosol] + 1,2-ditetradecanoyl-sn-glycerol 3-phosphate [cytosol] => ADP [cytosol] + H+ [cytosol] + 1,2-ditetradecanoyl-sn-glycerol 3-phosphate [periplasm] + Phosphate [cytosol]
   Genes: msbA

219. 1,2 diacylglycerol transport via flipping (periplasm to cytoplasm, n-C12:0)
   1,2-Diacyl-sn-glycerol (didodecanoyl, n-C12:0) [periplasm] => 1,2-Diacyl-sn-glycerol (didodecanoyl, n-C12:0) [cytosol]

220. Phosphatidylglycerol transport via ABC system (n-C12:0, periplasm)
   ATP [cytosol] + H2O [cytosol] + Phosphatidylglycerol (didodecanoyl, n-C12:0) [cytosol] => ADP [cytosol] + H+ [cytosol] + Phosphatidylglycerol (didodecanoyl, n-C12:0) [periplasm] + Phosphate [cytosol]
   Genes: msbA

221. Phosphatidylethanolamine transport via ABC system (n-C14:0, periplasm)
   ATP [cytosol] + H2O [cytosol] + Phosphatidylethanolamine (ditetradecanoyl, n-C14:0) [cytosol] => ADP [cytosol] + H+ [cytosol] + Phosphatidylethanolamine (ditetradecanoyl, n-C14:0) [periplasm] + Phosphate [cytosol]
   Genes: msbA

222. 2-Acyl-sn-glycero-3-phosphoethanolamine (n-C14:0) transporter via facilitated diffusion (periplasm)
   2-Acyl-sn-glycero-3-phosphoethanolamine (n-C14:0) [periplasm] => 2-Acyl-sn-glycero-3-phosphoethanolamine (n-C14:0) [cytosol]
   Genes: lplT

223. 2-Acyl-sn-glycero-3-phosphoethanolamine (n-C16:0) transporter via facilitated diffusion (periplasm)
   2-Acyl-sn-glycero-3-phosphoethanolamine (n-C16:0) [periplasm] => 2-Acyl-sn-glycero-3-phosphoethanolamine (n-C16:0) [cytosol]
   Genes: lplT

224. 2-Acyl-sn-glycero-3-phosphoethanolamine (n-C18:0) transporter via facilitated diffusion (periplasm)
   2-Acyl-sn-glycero-3-phosphoethanolamine (n-C18:0) [periplasm] => 2-Acyl-sn-glycero-3-phosphoethanolamine (n-C18:0) [cytosol]
   Genes: lplT

225. 2-Acyl-sn-glycero-3-phosphoethanolamine (n-C14:1) transporter via facilitated diffusion (periplasm)
   2-Acyl-sn-glycero-3-phosphoethanolamine (n-C14:1) [periplasm] => 2-Acyl-sn-glycero-3-phosphoethanolamine (n-C14:1) [cytosol]
   Genes: lplT

226. 2-Acyl-sn-glycero-3-phosphoethanolamine (n-C16:1) transporter via facilitated diffusion (periplasm)
   2-Acyl-sn-glycero-3-phosphoethanolamine (n-C16:1) [periplasm] => 2-Acyl-sn-glycero-3-phosphoethanolamine (n-C16:1) [cytosol]
   Genes: lplT

227. 2-Acyl-sn-glycero-3-phosphatidate (n-C16:1) transporter via facilitated diffusion (periplasm)
   2-hexadec-9-enoyl-sn-glycerol 3-phosphate [periplasm] => 2-hexadec-9-enoyl-sn-glycerol 3-phosphate [cytosol]
   Genes: lplT

228. 2-Acyl-sn-glycero-3-phosphatidate (n-C18:1) transporter via facilitated diffusion (periplasm)
   2-octadec-11-enoyl-sn-glycerol 3-phosphate [periplasm] => 2-octadec-11-enoyl-sn-glycerol 3-phosphate [cytosol]
   Genes: lplT

229. 2-Acyl-sn-glycero-3-phosphoglycerol (n-C12:0) transporter via facilitated diffusion (periplasm)
   2-Acyl-sn-glycero-3-phosphoglycerol (n-C12:0) [periplasm] => 2-Acyl-sn-glycero-3-phosphoglycerol (n-C12:0) [cytosol]
   Genes: lplT

230. Phosphatidate transport via ABC system (n-C14:1, periplasm)
   ATP [cytosol] + H2O [cytosol] + 1,2-ditetradec-7-enoyl-sn-glycerol 3-phosphate [cytosol] => ADP [cytosol] + H+ [cytosol] + 1,2-ditetradec-7-enoyl-sn-glycerol 3-phosphate [periplasm] + Phosphate [cytosol]
   Genes: msbA

231. Phosphatidate transport via ABC system (n-C16:1, periplasm)
   ATP [cytosol] + H2O [cytosol] + 1,2-dihexadec-9-enoyl-sn-glycerol 3-phosphate [cytosol] => ADP [cytosol] + H+ [cytosol] + 1,2-dihexadec-9-enoyl-sn-glycerol 3-phosphate [periplasm] + Phosphate [cytosol]
   Genes: msbA

232. Phosphatidate transport via ABC system (n-C18:0, periplasm)
   ATP [cytosol] + H2O [cytosol] + 1,2-dioctadecanoyl-sn-glycerol 3-phosphate [cytosol] => ADP [cytosol] + H+ [cytosol] + 1,2-dioctadecanoyl-sn-glycerol 3-phosphate [periplasm] + Phosphate [cytosol]
   Genes: msbA

233. Phosphatidylethanolamine transport via ABC system (n-C12:0, periplasm)
   ATP [cytosol] + H2O [cytosol] + Phosphatidylethanolamine (didodecanoyl, n-C12:0) [cytosol] => ADP [cytosol] + H+ [cytosol] + Phosphatidylethanolamine (didodecanoyl, n-C12:0) [periplasm] + Phosphate [cytosol]
   Genes: msbA

234. Phosphatidylethanolamine transport via ABC system (n-C18:0, periplasm)
   ATP [cytosol] + H2O [cytosol] + Phosphatidylethanolamine (dioctadecanoyl, n-C18:0) [cytosol] => ADP [cytosol] + H+ [cytosol] + Phosphatidylethanolamine (dioctadecanoyl, n-C18:0) [periplasm] + Phosphate [cytosol]
   Genes: msbA

235. Thiol:disulfide reductase (DsbC)
   Protein disulfide isomerase II (oxidized) [periplasm] + Fused thiol:disulfide interchange protein (reduced) [cytosol] => Protein disulfide isomerase II (reduced) [periplasm] + Fused thiol:disulfide interchange protein (oxidized) [cytosol]
   Genes: dsbC and dsbD

236. L-Cysteinylglycine (Cys-Gly) transport via ABC system (periplasm)
   ATP [cytosol] + Cys Gly [periplasm] + H2O [cytosol] => ADP [cytosol] + Cys Gly [cytosol] + H+ [cytosol] + Phosphate [cytosol]
   Genes: dppA and dppC and dppB and dppF and dppD

237. 2-Acyl-sn-glycero-3-phosphoethanolamine (n-C18:1) transporter via facilitated diffusion (periplasm)
   2-Acyl-sn-glycero-3-phosphoethanolamine (n-C18:1) [periplasm] => 2-Acyl-sn-glycero-3-phosphoethanolamine (n-C18:1) [cytosol]
   Genes: lplT

238. 2-Acyl-sn-glycero-3-phosphatidate (n-C14:0) transporter via facilitated diffusion (periplasm)
   2-tetradecanoyl-sn-glycerol 3-phosphate [periplasm] => 2-tetradecanoyl-sn-glycerol 3-phosphate [cytosol]
   Genes: lplT

239. 2-Acyl-sn-glycero-3-phosphatidate (n-C16:0) transporter via facilitated diffusion (periplasm)
   2-hexadecanoyl-sn-glycerol 3-phosphate [periplasm] => 2-hexadecanoyl-sn-glycerol 3-phosphate [cytosol]
   Genes: lplT

240. 2-Acyl-sn-glycero-3-phosphatidate (n-C18:0) transporter via facilitated diffusion (periplasm)
   2-octadecanoyl-sn-glycerol 3-phosphate [periplasm] => 2-octadecanoyl-sn-glycerol 3-phosphate [cytosol]
   Genes: lplT

241. 2-Acyl-sn-glycero-3-phosphatidate (n-C14:1) transporter via facilitated diffusion (periplasm)
   2-tetradec-7-enoyl-sn-glycerol 3-phosphate [periplasm] => 2-tetradec-7-enoyl-sn-glycerol 3-phosphate [cytosol]
   Genes: lplT

242. Phosphatidylethanolamine transport via ABC system (n-C18:1, periplasm)
   ATP [cytosol] + H2O [cytosol] + Phosphatidylethanolamine (dioctadec-11-enoyl, n-C18:1) [cytosol] => ADP [cytosol] + H+ [cytosol] + Phosphatidylethanolamine (dioctadec-11-enoyl, n-C18:1) [periplasm] + Phosphate [cytosol]
   Genes: msbA

243. 1,2 diacylglycerol transport via flipping (periplasm to cytoplasm, n-C16:1)
   1,2-Diacyl-sn-glycerol (dihexadec-9-enoyl, n-C16:1) [periplasm] => 1,2-Diacyl-sn-glycerol (dihexadec-9-enoyl, n-C16:1) [cytosol]

244. 1,2 diacylglycerol transport via flipping (periplasm to cytoplasm, n-C18:1)
   1,2-Diacyl-sn-glycerol (dioctadec-11-enoyl, n-C18:1) [periplasm] => 1,2-Diacyl-sn-glycerol (dioctadec-11-enoyl, n-C18:1) [cytosol]

245. Thiol:disulfide reductase (DsbG)
   Fused thiol:disulfide interchange protein (reduced) [cytosol] + Periplasmic disulfide isomerase/thiol-disulphide oxidase (oxidized) [periplasm] => Fused thiol:disulfide interchange protein (oxidized) [cytosol] + Periplasmic disulfide isomerase/thiol-disulphide oxidase (reduced) [periplasm]
   Genes: dsbG and dsbD

246. 2,3-diaminopropionate transport in via proton symport
   2,3-diaminopropionate [periplasm] + H+ [periplasm] => 2,3-diaminopropionate [cytosol] + H+ [cytosol]

247. 5-Dehydro-D-gluconate transport via proton symport, reversible (periplasm)
   5-Dehydro-D-gluconate [periplasm] + H+ [periplasm] <=> 5-Dehydro-D-gluconate [cytosol] + H+ [cytosol]
   Genes: idnT

248. D-galactonate transport via proton symport (periplasm)
   D-Galactonate [periplasm] + H+ [periplasm] => D-Galactonate [cytosol] + H+ [cytosol]
   Genes: dgoT

249. D-serine transport in via proton symport (periplasm)
   H+ [periplasm] + D-Serine [periplasm] => H+ [cytosol] + D-Serine [cytosol]
   Genes: cycA

250. Na+/Propionate symporter (periplasm)
   Sodium [periplasm] + Propionate (n-C3:0) [periplasm] => Sodium [cytosol] + Propionate (n-C3:0) [cytosol]
   Genes: putP

251. Orotate transport via proton symport (2 H) (periplasm)
   2 H+ [periplasm] + Orotate [periplasm] => 2 H+ [cytosol] + Orotate [cytosol]
   Genes: dctA

252. D-Malate transport via proton symport (2 H) (periplasm)
   2 H+ [periplasm] + D-Malate [periplasm] => 2 H+ [cytosol] + D-Malate [cytosol]
   Genes: dctA

253. Fructoselysine transport via proton symport (periplasm)
   Fructoselysine [periplasm] + H+ [periplasm] => Fructoselysine [cytosol] + H+ [cytosol]
   Genes: frlA

254. Psicoselysine transport via proton symport (periplasm)
   H+ [periplasm] + Psicoselysine [periplasm] => H+ [cytosol] + Psicoselysine [cytosol]
   Genes: frlA

255. Beta-alanine transport in via proton symport (periplasm)
   Beta-Alanine [periplasm] + H+ [periplasm] => Beta-Alanine [cytosol] + H+ [cytosol]
   Genes: cycA

256. D-alanine transport in via proton symport (periplasm)
   D-Alanine [periplasm] + H+ [periplasm] => D-Alanine [cytosol] + H+ [cytosol]
   Genes: cycA

257. L-galactonate transport via proton symport (periplasm)
   L-Galactonate [periplasm] + H+ [periplasm] => L-Galactonate [cytosol] + H+ [cytosol]
   Genes: lgoT

258. Thymine transport out via proton antiport (periplasm)
   H+ [periplasm] + Thymine [cytosol] => H+ [cytosol] + Thymine [periplasm]

259. Ethanolamine transport in via proton symport
   Ethanolamine [periplasm] + H+ [periplasm] => Ethanolamine [cytosol] + H+ [cytosol]

260. L-alanyl-L-glutamate transport in via proton symport (periplasm)
   L-alanine-L-glutamate [periplasm] + H+ [periplasm] => L-alanine-L-glutamate [cytosol] + H+ [cytosol]
   Genes: dtpA or dtpB or dtpC or dtpD

261. Methanol reversible transport via diffusion (periplasm)
   Methanol [periplasm] <=> Methanol [cytosol]
   Genes: none (spontaneous)

262. Ethanol reversible transport via diffusion (periplasm)
   Ethanol [periplasm] <=> Ethanol [cytosol]
   Genes: none (spontaneous)

263. 5-Methylthio-D-ribose transport via proton symport (periplasm)
   5-Methylthio-D-ribose [cytosol] + H+ [cytosol] => 5-Methylthio-D-ribose [periplasm] + H+ [periplasm]

264. L-alanyl-D-glutamate transport in via proton symport (periplasm)
   L-alanine-D-glutamate [periplasm] + H+ [periplasm] => L-alanine-D-glutamate [cytosol] + H+ [cytosol]
   Genes: dtpD or dtpA or dtpB or dtpC

265. 3-hydroxypropionate transport via proton symport (periplasm)
   3-Hydroxypropanoate [cytosol] + H+ [cytosol] => 3-Hydroxypropanoate [periplasm] + H+ [periplasm]

266. Biotin transport via proton symport (periplasm)
   Biotin [periplasm] + H+ [periplasm] => Biotin [cytosol] + H+ [cytosol]

267. D-xylonate reversible tranposrt (periplasm)
   D-Xylonate [periplasm] <=> D-Xylonate [cytosol]

268. 2-Deoxy-D-glucose transport via PEP:Pyr PTS (periplasm)
   2 Deoxy D glucose [periplasm] + Phosphoenolpyruvate [cytosol] => 2 Deoxy D glucose 6 phosphate [cytosol] + Pyruvate [cytosol]
   Genes: ptsH and manX and manZ and ptsI and manY

269. Arbutin transport via PEP:Pyr PTS (periplasm)
   Arbutin [periplasm] + Phosphoenolpyruvate [cytosol] => Arbutin 6-phosphate [cytosol] + Pyruvate [cytosol]
   Genes: (bglF and ptsI and ptsH) or (ascF and ptsI and ptsH)

270. Dimethyl sulfoxide transport via diffusion (periplasm)
   Dimethyl sulfoxide [periplasm] <=> Dimethyl sulfoxide [cytosol]
   Genes: none (spontaneous)

271. Pyridoxal import
   Pyridoxal [periplasm] => Pyridoxal [cytosol]

272. Na+/ 2,3-Dioxo-L-gulonate symport (periplasm)
   2,3-Dioxo-L-gulonate [periplasm] + Sodium [periplasm] => 2,3-Dioxo-L-gulonate [cytosol] + Sodium [cytosol]
   Genes: yiaM and yiaO and yiaN

273. Pyridoxine import
   Pyridoxine [periplasm] => Pyridoxine [cytosol]

274. Pyridoxamine import
   Pyridoxamine [periplasm] => Pyridoxamine [cytosol]

275. D-tartrate transport via proton symport (3 H) (periplasm)
   3 H+ [periplasm] + D-tartrate [periplasm] => 3 H+ [cytosol] + D-tartrate [cytosol]
   Genes: dcuB

276. Chitobiose transport via PEP:Pyr PTS (periplasm)
   N,N'-diacetylchitobiose [periplasm] + Phosphoenolpyruvate [cytosol] => Diacetylchitobiose-6-phosphate [cytosol] + Pyruvate [cytosol]
   Genes: chbB and chbC and chbA and ptsH and ptsI

277. F- efflux transport
   Fluoride [cytosol] => Fluoride [periplasm]
   Genes: crcB

278. 2,3-dihydroxypropane 1-sulfonate transporter
   2,3-Dihydroxypropane-1-sulfonate [cytosol] => 2,3-Dihydroxypropane-1-sulfonate [periplasm]
   Genes: yihP

279. Sulfoquinovose transporter
   Sulphoquinovose [periplasm] => Sulphoquinovose [cytosol]
   Genes: yihO

280. Quinate transport (periplasm)
   Quinate [periplasm] <=> Quinate [cytosol]

281. Sn-Glycerol 2-phosphate transport via ABC system (periplasm)
   ATP [cytosol] + Glycerol 2-phosphate [periplasm] + H2O [cytosol] => ADP [cytosol] + Glycerol 2-phosphate [cytosol] + H+ [cytosol] + Phosphate [cytosol]
   Genes: ugpC and ugpB and ugpE and ugpA

282. Cholate transport via proton antiport
   Cholate c [cytosol] + H+ [periplasm] => Cholate c [periplasm] + H+ [cytosol]
   Genes: mdtM

283. P-aminobenzoyl glutamate:H+ symporter
   4-aminobenzoyl-glutamate [periplasm] + H+ [periplasm] <=> 4-aminobenzoyl-glutamate [cytosol] + H+ [cytosol]
   Genes: abgT

284. Cystine efflux transport
   L Cystine [cytosol] => L Cystine [periplasm]
   Genes: yijE

285. FAD transporter, periplasm
   Flavin adenine dinucleotide oxidized [cytosol] => Flavin adenine dinucleotide oxidized [periplasm]
   Genes: yeeO

286. Transport of poly-?-1,6-N-acetyl-D-glucosamine (poly-?-1,6-N-acetyl-D-glucosamine synthase)
   Poly-?-1,6-N-acetyl-D-glucosamine [cytosol] => Poly-?-1,6-N-acetyl-D-glucosamine [periplasm]
   Genes: pgaD and pgaC

287. 4-hydroxybenzoate transport out via antiporter
   4-Hydroxybenzoate [cytosol] + H+ [periplasm] => 4-Hydroxybenzoate [periplasm] + H+ [cytosol]
   Genes: aaeB and aaeA

288. Pseudouridine transport via permease
   Pseudouridine [periplasm] => Pseudouridine [cytosol]
   Genes: psuT

289. Methane Transport(periplasm)
   Methane [cytosol] => Methane [periplasm]

290. 1-O-methyl-Beta-D-glucuronate transport via proton symport (periplasm)
   H+ [periplasm] + 1-O-methyl-Beta-D-glucuronate [periplasm] => H+ [cytosol] + 1-O-methyl-Beta-D-glucuronate [cytosol]
   Genes: uidB

291. FMN transporter, periplasm
   FMN [cytosol] => FMN [periplasm]
   Genes: yeeO

292. Copper transport out via permease (no H+)
   Cu+ [cytosol] => Cu+ [periplasm]
   Genes: mscL or mscK or ynaI or ybdG or mscM or mscS or ybiO

293. Uric acid transporter
   H+ [periplasm] + Urate [periplasm] => H+ [cytosol] + Urate [cytosol]
   Genes: uacT

294. Methylpshophonic acid abc transporter
   ATP [cytosol] + H2O [cytosol] + Methylphosphonic acid [periplasm] => ADP [cytosol] + H+ [cytosol] + Methylphosphonic acid [cytosol] + Phosphate [cytosol]
   Genes: phnE1 and phnD and phnC

295. L-threonine transport via ABC system (periplasm)
   ATP [cytosol] + H2O [cytosol] + L-Threonine [periplasm] => ADP [cytosol] + H+ [cytosol] + Phosphate [cytosol] + L-Threonine [cytosol]
   Genes: livM and livG and livJ and livH and livF

296. L-threonine efflux transport via proton antiport (periplasm)
   H+ [periplasm] + L-Threonine [cytosol] => H+ [cytosol] + L-Threonine [periplasm]
   Genes: rhtA or rhtC

297. L-threonine  via sodium symport (periplasm)
   Sodium [periplasm] + L-Threonine [periplasm] => Sodium [cytosol] + L-Threonine [cytosol]
   Genes: sstT

298. L-threonine reversible transport via proton symport (periplasm)
   H+ [periplasm] + L-Threonine [periplasm] => H+ [cytosol] + L-Threonine [cytosol]
   Genes: tdcC

299. L-tryptophan reversible transport via proton symport (periplasm)
   H+ [periplasm] + L-Tryptophan [periplasm] <=> H+ [cytosol] + L-Tryptophan [cytosol]
   Genes: mtr or tnaB or aroP

300. L-tryptophan transport out (periplasm)
   L-Tryptophan [cytosol] => L-Tryptophan [periplasm]
   Genes: yddG

301. L-tyrosine reversible transport via proton symport (periplasm)
   H+ [periplasm] + L-Tyrosine [periplasm] <=> H+ [cytosol] + L-Tyrosine [cytosol]
   Genes: tyrP or aroP

302. L-tyrosine transport out (periplasm)
   L-Tyrosine [cytosol] => L-Tyrosine [periplasm]
   Genes: yddG

303. L-valine transport via ABC system (periplasm)
   ATP [cytosol] + H2O [cytosol] + L-Valine [periplasm] => ADP [cytosol] + H+ [cytosol] + Phosphate [cytosol] + L-Valine [cytosol]
   Genes: livH and livM and livJ and livG and livF

304. L-valine transport out via proton antiport (periplasm)
   H+ [periplasm] + L-Valine [cytosol] => H+ [cytosol] + L-Valine [periplasm]
   Genes: (ygaH and ygaZ) or yjeH

305. L-valine reversible transport via proton symport (periplasm)
   H+ [periplasm] + L-Valine [periplasm] => H+ [cytosol] + L-Valine [cytosol]
   Genes: brnQ

306. L-arabinose transport via proton symport (periplasm)
   L-Arabinose [periplasm] + H+ [periplasm] <=> L-Arabinose [cytosol] + H+ [cytosol]
   Genes: araE

307. L-arabinose transport via proton antiport (periplasm)
   L-Arabinose [cytosol] + H+ [periplasm] => L-Arabinose [periplasm] + H+ [cytosol]
   Genes: ydeA

308. L-arabinose transport via ABC system (periplasm), EC 3.6.3.17
   L-Arabinose [periplasm] + ATP [cytosol] + H2O [cytosol] => ADP [cytosol] + L-Arabinose [cytosol] + H+ [cytosol] + Phosphate [cytosol]
   Genes: araH and araF and araG

309. L-alanine transport via ABC system (periplasm)
   L-Alanine [periplasm] + ATP [cytosol] + H2O [cytosol] => ADP [cytosol] + L-Alanine [cytosol] + H+ [cytosol] + Phosphate [cytosol]
   Genes: livF and livM and livG and livJ and livH

310. L-alanine export via facilited diffusion
   L-Alanine [cytosol] => L-Alanine [periplasm]
   Genes: alaE

311. L-alanine transport in via sodium symport (periplasm)
   L-Alanine [periplasm] + Sodium [periplasm] => L-Alanine [cytosol] + Sodium [cytosol]
   Genes: yaaJ

312. L-alanine transport in via proton symport (periplasm)
   L-Alanine [periplasm] + H+ [periplasm] => L-Alanine [cytosol] + H+ [cytosol]
   Genes: cycA or dtpC

313. Choline transport via ABC system (periplasm)
   ATP [cytosol] + Choline [periplasm] + H2O [cytosol] => ADP [cytosol] + Choline [cytosol] + H+ [cytosol] + Phosphate [cytosol]
   Genes: yehX and yehW and osmF and yehY

314. Choline transport via proton antiport (periplasm)
   Choline [cytosol] + H+ [periplasm] => Choline [periplasm] + H+ [cytosol]
   Genes: emrE

315. Choline transport via proton symport (periplasm)
   Choline [periplasm] + H+ [periplasm] => Choline [cytosol] + H+ [cytosol]
   Genes: betT or yeaV

316. L-cysteine uptake via ABC system (periplasm), EC 3.6.3.21
   ATP [cytosol] + L-Cysteine [periplasm] + H2O [cytosol] => ADP [cytosol] + L-Cysteine [cytosol] + H+ [cytosol] + Phosphate [cytosol]
   Genes: tcyL and tcyJ and tcyN

317. L-cysteine export via ABC system (cytoplasm to periplasm), EC 3.6.3.21
   ATP [cytosol] + L-Cysteine [cytosol] + H2O [cytosol] => ADP [cytosol] + L-Cysteine [periplasm] + H+ [cytosol] + Phosphate [cytosol]
   Genes: cydD and cydC

318. L-cysteine export via facilitated transport
   L-Cysteine [cytosol] => L-Cysteine [periplasm]
   Genes: eamB or eamA

319. Lysine/Cadaverine antiporter (periplasm)
   1,5-Diaminopentane [cytosol] + H+ [periplasm] + L-Lysine [periplasm] => 1,5-Diaminopentane [periplasm] + H+ [cytosol] + L-Lysine [cytosol]
   Genes: cadB

320. L-lysine transport out via proton antiport (cytoplasm to periplasm)
   H+ [periplasm] + L-Lysine [cytosol] => H+ [cytosol] + L-Lysine [periplasm]
   Genes: argO or lysO

321. L-lysine transport via ABC system (periplasm), EC 3.6.3.21
   ATP [cytosol] + H2O [cytosol] + L-Lysine [periplasm] => ADP [cytosol] + H+ [cytosol] + L-Lysine [cytosol] + Phosphate [cytosol]
   Genes: hisQ and hisP and argT and hisM

322. L-lysine transport in via proton symport (periplasm)
   H+ [periplasm] + L-Lysine [periplasm] => H+ [cytosol] + L-Lysine [cytosol]
   Genes: lysP

323. Formate transport via diffusion (cytoplasm to periplasm)
   Formate [cytosol] => Formate [periplasm]
   Genes: focA or focB

324. Formate transport via proton symport (uptake only, periplasm)
   Formate [periplasm] + H+ [periplasm] => Formate [cytosol] + H+ [cytosol]
   Genes: focA or focB

325. L-carnitine/D-carnitine antiporter (periplasm)
   D-Carnitine [cytosol] + L-Carnitine [periplasm] => D-Carnitine [periplasm] + L-Carnitine [cytosol]
   Genes: caiT

326. D-carnitine outward transport (H+ antiport)
   D-Carnitine [periplasm] + H+ [periplasm] <=> D-Carnitine [cytosol] + H+ [cytosol]
   Genes: proP

327. D-carnitine transport via ABC system (periplasm)
   ATP [cytosol] + D-Carnitine [periplasm] + H2O [cytosol] => ADP [cytosol] + D-Carnitine [cytosol] + H+ [cytosol] + Phosphate [cytosol]
   Genes: proX and proV and proW

328. L-leucine transport via ABC system (periplasm)
   ATP [cytosol] + H2O [cytosol] + L-Leucine [periplasm] => ADP [cytosol] + H+ [cytosol] + L-Leucine [cytosol] + Phosphate [cytosol]
   Genes: (livG and livJ and livH and livF and livM) or (livK and livM and livG and livH and livF)

329. L-leucine transport out via proton antiport (periplasm)
   H+ [periplasm] + L-Leucine [cytosol] => H+ [cytosol] + L-Leucine [periplasm]
   Genes: leuE or yjeH

330. L-leucine reversible transport via proton symport (periplasm)
   H+ [periplasm] + L-Leucine [periplasm] => H+ [cytosol] + L-Leucine [cytosol]
   Genes: brnQ

331. Melibiose transport in via symport (periplasm)
   H+ [periplasm] + Melibiose [periplasm] => H+ [cytosol] + Melibiose [cytosol]
   Genes: melB or lacY

332. Melibiose transport in via antiport (periplasm)
   H+ [periplasm] + Melibiose [cytosol] => H+ [cytosol] + Melibiose [periplasm]
   Genes: ydeA

333. L-methionine transport via ABC system (periplasm)
   ATP [cytosol] + H2O [cytosol] + L-Methionine [periplasm] => ADP [cytosol] + H+ [cytosol] + L-Methionine [cytosol] + Phosphate [cytosol]
   Genes: metI and metQ and metN

334. L-methionine tranport out via proton antiport (periplasm)
   H+ [periplasm] + L-Methionine [cytosol] => H+ [cytosol] + L-Methionine [periplasm]
   Genes: leuE or yjeH

335. L-serine via sodium symport (periplasm)
   Sodium [periplasm] + L-Serine [periplasm] => Sodium [cytosol] + L-Serine [cytosol]
   Genes: sstT

336. L-serine export via facilitated transport
   L-Serine [cytosol] => L-Serine [periplasm]
   Genes: eamA

337. L-serine reversible transport via proton symport (periplasm)
   H+ [periplasm] + L-Serine [periplasm] => H+ [cytosol] + L-Serine [cytosol]
   Genes: sdaC or tdcC

338. L-isoleucine transport via ABC system (periplasm)
   ATP [cytosol] + H2O [cytosol] + L-Isoleucine [periplasm] => ADP [cytosol] + H+ [cytosol] + L-Isoleucine [cytosol] + Phosphate [cytosol]
   Genes: livM and livG and livJ and livH and livF

339. L-isoleucine transport out via proton antiport (periplasm)
   H+ [periplasm] + L-Isoleucine [cytosol] => H+ [cytosol] + L-Isoleucine [periplasm]
   Genes: yjeH

340. L-isoleucine reversible transport via proton symport (periplasm)
   H+ [periplasm] + L-Isoleucine [periplasm] => H+ [cytosol] + L-Isoleucine [cytosol]
   Genes: brnQ

341. Indole transport via proton symport, irreversible (periplasm)
   H+ [cytosol] + Indole [cytosol] => H+ [periplasm] + Indole [periplasm]
   Genes: acrF and acrE and tolC

342. Indole transport via proton symport, reversible (periplasm)
   H+ [periplasm] + Indole [periplasm] => H+ [cytosol] + Indole [cytosol]
   Genes: mtr

343. Inosine transport in via proton symport (periplasm)
   H+ [periplasm] + Inosine [periplasm] => H+ [cytosol] + Inosine [cytosol]
   Genes: nupG or xapB or nupC

344. Inosine transport out via proton antiport (perisplasm)
   H+ [periplasm] + Inosine [cytosol] => H+ [cytosol] + Inosine [periplasm]
   Genes: nepI

345. Glycine betaine transport via ABC system (periplasm)
   ATP [cytosol] + Glycine betaine [periplasm] + H2O [cytosol] => ADP [cytosol] + Glycine betaine [cytosol] + H+ [cytosol] + Phosphate [cytosol]
   Genes: (osmF and yehX and yehY and yehW) or (proV and proX and proW)

346. Glycine betaine transport via proton antiport (periplasm)
   Glycine betaine [cytosol] + H+ [periplasm] => Glycine betaine [periplasm] + H+ [cytosol]
   Genes: emrE

347. Glycine betaine transport via proton symport (periplasm)
   Glycine betaine [periplasm] + H+ [periplasm] => Glycine betaine [cytosol] + H+ [cytosol]
   Genes: yeaV or proP

348. Lactose transport via proton aniport (periplasm)
   H+ [periplasm] + Lactose [cytosol] => H+ [cytosol] + Lactose [periplasm]
   Genes: ydeA or setB or setA

349. Lactose transport via proton symport (periplasm)
   H+ [periplasm] + Lactose [periplasm] => H+ [cytosol] + Lactose [cytosol]
   Genes: lacY

350. Spermidine transport via ABC system (periplasm), EC 3.6.3.31
   ATP [cytosol] + H2O [cytosol] + Spermidine [periplasm] => ADP [cytosol] + H+ [cytosol] + Phosphate [cytosol] + Spermidine [cytosol]
   Genes: (potD and potB and potC and potA) or (ydcV and ydcU and ydcT and ydcS)

351. Spermidine transport out via proton antiport (periplasm)
   H+ [periplasm] + Spermidine [cytosol] => H+ [cytosol] + Spermidine [periplasm]
   Genes: mdtJ and mdtI

352. Manganese (Mn+2) transport in via proton symport (periplasm)
   H+ [periplasm] + Manganese [periplasm] => H+ [cytosol] + Manganese [cytosol]
   Genes: mntH

353. Manganese transport in via permease (no H+)
   Manganese [cytosol] => Manganese [periplasm]
   Genes: mntP

354. Uracil transport in via proton symport (periplasm)
   H+ [periplasm] + Uracil [periplasm] => H+ [cytosol] + Uracil [cytosol]
   Genes: uraA or rutG

355. Uracil export via facillitated diffusion (periplasm)
   Uracil [cytosol] => Uracil [periplasm]

356. Reduced glutathione via ABC system (periplasm)
   ATP [cytosol] + Reduced glutathione [periplasm] + H2O [cytosol] => ADP [cytosol] + Reduced glutathione [cytosol] + H+ [cytosol] + Phosphate [cytosol]
   Genes: gsiC and gsiB and gsiA and gsiD

357. Glutathione export via ABC system (cytoplasm to periplasm)
   ATP [cytosol] + Reduced glutathione [cytosol] + H2O [cytosol] => ADP [cytosol] + Reduced glutathione [periplasm] + H+ [cytosol] + Phosphate [cytosol]
   Genes: cydC and cydD

358. Guanosine transport in via proton symport (periplasm)
   Guanosine [periplasm] + H+ [periplasm] => Guanosine [cytosol] + H+ [cytosol]
   Genes: nupG

359. Guanosine transport out via proton antiport (periplasm)
   Guanosine [cytosol] + H+ [periplasm] => Guanosine [periplasm] + H+ [cytosol]
   Genes: nepI

360. L-phenylalanine reversible transport via proton symport (periplasm)
   H+ [periplasm] + L-Phenylalanine [periplasm] <=> H+ [cytosol] + L-Phenylalanine [cytosol]
   Genes: pheP or aroP

361. L-phenylalanine transport out (periplasm)
   L-Phenylalanine [cytosol] => L-Phenylalanine [periplasm]
   Genes: yddG

362. Glycine transport in via sodium symport (periplasm)
   Glycine [periplasm] + Sodium [periplasm] => Glycine [cytosol] + Sodium [cytosol]
   Genes: yaaJ

363. Glycine transport via facillitated diffusion
   Glycine [cytosol] <=> Glycine [periplasm]
   Genes: glpF

364. Glycine transport in via proton symport (periplasm)
   Glycine [periplasm] + H+ [periplasm] => Glycine [cytosol] + H+ [cytosol]
   Genes: yeaV or cycA

365. Quorum signal AI-2 exporter
   (2R,4S)-2-methyl-2,3,3,4-tetrahydroxytetrahydrofuran [cytosol] => (2R,4S)-2-methyl-2,3,3,4-tetrahydroxytetrahydrofuran [periplasm]
   Genes: tqsA

366. Autoinducer-2 ABC transporter
   ATP [cytosol] + H2O [cytosol] + (2R,4S)-2-methyl-2,3,3,4-tetrahydroxytetrahydrofuran [periplasm] => ADP [cytosol] + H+ [cytosol] + (2R,4S)-2-methyl-2,3,3,4-tetrahydroxytetrahydrofuran [cytosol] + Phosphate [cytosol]
   Genes: lsrB and lsrA and lsrD and lsrC